One subsystem of 658665.0 (lanl/friendlyNets), a genome-scale metabolic model of Dorea sp. D27: 3 reactions and 3 genes.
The model file names no subsystems; reactions are grouped by the subsystem or pathway that their identifiers have in BiGG, VMH, KEGG or MetaCyc, so a group may be only a fragment of its pathway.

reaction | equation | compartment | EC | gene rule | PMID
UDP-N-acetylmuramate:L-alanine ligase (ADP-forming) | UDP-MurNAc + ATP + L-Alanine -> UDP-N-acetylmuramoyl-L-alanine + ADP + Phosphate + H+ | cytosol | 6.3.2.8 | WP_049730396.1 | -
UDP-N-acetylmuramoyl-L-alanine:D-glutamate ligase(ADP-forming) | D-Glutamate + ATP + UDP-N-acetylmuramoyl-L-alanine -> ADP + Phosphate + H+ + UDP-N-acetylmuramoyl-L-alanyl-D-glutamate | cytosol | 6.3.2.9 | WP_049727575.1 | -
glutamate racemase | L-Glutamate <-> D-Glutamate | cytosol | 5.1.1.3 | WP_198146310.1 | -

Genes: WP_049730396.1, WP_049727575.1, WP_198146310.1

Subsystem: D-Glutamine and D-glutamate metabolism